1189613.3 (emmamglass/ProbioticsAndWomensHealth): Glycerophospholipid metabolism
Organism: Staphylococcus massiliensis CCUG 55927
11 reactions and 17 genes.
The model file names no subsystems; reactions are grouped by the subsystem or pathway that their identifiers have in BiGG, VMH, KEGG or MetaCyc, so a group may be only a fragment of its pathway.
Gene identifiers with a prefix, such as sdo:SD1155_08465, appear to be sequence matches in KEGG and can belong to other species.

reaction | equation | compartment | EC | gene rule | PMID
rxn06043_c: CTP:phosphatidate cytidyltransferase | CTP + 1,2-diacyl-sn-glycerol 3-phosphate ⇌ CDP-diacylglycerol + PPi | cytosol | 2.7.7.41 | sdo:SD1155_08465 | -
rxn06045_c: CDPdiacylglycerol:sn-glycerol-3-phosphate 3-phosphatidyltransferase | Glycerol-3-phosphate + CDP-diacylglycerol ⇌ Phosphatidylglycerophosphate + CMP + H+ | cytosol | 2.7.8.5 | schr:DWB92_07440 | -
rxn06080_c: Phosphatidylglycerophosphate phosphohydrolase | H2O + Phosphatidylglycerophosphate ⇌ Phosphate + Phosphatidylglycerol | cytosol | 3.1.3.27 | pit:PIN17_A0288 | -
rxn07267_c: cardiolipin synthase | 2 Phosphatidylglycerol ⇌ Glycerol + Cardiolipin | cytosol | 2.7.8.- | sxl:SXYLSMQ121_0828 | -
rxn29959_c: Glycerophosphodiester phosphodiesterase (Glycerophosphoethanolamine) | Glycerophosphoethanolamine + H2O → Glycerol-3-phosphate + Aminoethanol + H+ | cytosol | 3.1.4.2, 3.1.4.46 | scoh:BZ166_00275 or bcf:bcf_13095 or swa:A284_08925 or sdp:NCTC12225_01277 or seqo:SE1039_07230 | -
rxn37873_c: 1.1.1.8-RXN | NAD + Glycerol-3-phosphate ⇌ NADH + H+ + Glycerone-phosphate | cytosol | 1.1.1.8, 1.1.1.94 | shi:Shel_09720 or sha:SH1437 | -
rxn31786_c: Glycerol-3-Phosphate Dehydrogenase (Nad(P)+)-(Nadp) | NADP + Glycerol-3-phosphate ⇌ NADPH + H+ + Glycerone-phosphate | cytosol | 1.1.1.94 | shi:Shel_09720 or sha:SH1437 | -
rxn28327_c: RXN-6841 | FAD + Glycerol-3-phosphate ⇌ Glycerone-phosphate + FADH2 | cytosol | 1.1.5.3, 1.1.99.5 | sfq:C7J90_08315 | -
rxn11998_c: Geranylgeranyl Diphosphate:Sn-Glyceryl Phosphate Geranylgeranyltransferase | Glycerol-3-phosphate + Geranylgeranyl diphosphate → sn-3-O-(Geranylgeranyl)glycerol 1-phosphate + PPi + H+ | cytosol | 2.5.1.41 | ast:Asulf_00438 | -
rxn33398_c: Sn-Glycero-3-Phosphocholine Glycerophosphohydrolase | Glycerophosphocholine + H2O → Choline + H+ + Glycerol-3-phosphate | cytosol | 3.1.4.2, 3.1.4.46 | scoh:BZ166_00275 or bcf:bcf_13095 or swa:A284_08925 or sdp:NCTC12225_01277 or seqo:SE1039_07230 | -
rxn06090_c: Phsophatidyl-L-serine carboxy-lyase | ps_BS + H+ ⇌ Phosphatidylethanolamine + CO2 | cytosol | 4.1.1.65 | tpar:AV541_04870 or lbl:LBL_1850 or lst:LSS_02669 or lwl:FHG68_12300 | -